Model Exported from COBRA Toolbox (hongzhonglu/yeast_GEM_multi_omics_analysis): Pentose and glucuronate interconversions
Organism: Saccharomyces cerevisiae S288C
6 reactions and 2 genes.

reaction | equation | compartment | EC | gene rule | PMID
r_0205: arabinose reductase | H+ + L-arabinose + NADPH -> L-arabinitol + NADP(+) | cytoplasm | - | GRE3 | -
r_4489: L-arabinitol:NAD+ 4-oxidoreductase (L-xylulose-forming) | L-arabinitol + NAD -> H+ + NADH + L-xylulose | cytoplasm | - | - | -
r_4490: Xylitol:NADP+ 4-oxidoreductase (L-xylulose-forming) | H+ + NADPH + L-xylulose <-> NADP(+) + xylitol | cytoplasm | - | - | -
r_1093: xylose reductase | D-xylose + H+ + NADPH -> NADP(+) + xylitol | cytoplasm | - | GRE3 | -
r_4492: D-arabinitol:NAT 4-oxidoreductase | NAD + D-arabinitol -> D-xylulose + H+ + NADH | cytoplasm | - | - | -
r_1094: xylulokinase | ATP + D-xylulose -> ADP + D-xylulose 5-phosphate + H+ | cytoplasm | - | XKS1 | -

Genes: GRE3, XKS1